# Flagellar assembly - Limnohabitans sp. INBF002
KEGG pathway limi02040
Organism: Limnohabitans sp. INBF002 (Prokaryotes > Bacteria > Betaproteobacteria > Limnohabitans)
Derived from the reference map by orthology, which does not show that the pathway is active here.
Only part of this genome's gene assignments is listed here.
Class: Cellular Processes > Cell motility

[Genes]
- flgA (LINBF2_04460): flagellar basal body P-ring formation protein FlgA [K02386]
- flgB (LINBF2_04480): flagellar basal-body rod protein FlgB [K02387]
- flgC (LINBF2_04490): flagellar basal-body rod protein FlgC [K02388]
- flgD (LINBF2_04500): flagellar basal-body rod modification protein FlgD [K02389]
- flgF (LINBF2_04520): flagellar basal-body rod protein FlgF [K02391]
- flgG (LINBF2_04530): flagellar basal-body rod protein FlgG [K02392]
- flgH (LINBF2_04540): flagellar L-ring protein FlgH [K02393]
- flgI (LINBF2_04550): flagellar P-ring protein FlgI [K02394]
- flhA (LINBF2_04300): flagellar biosynthesis protein FlhA [K02400]
- flhB (LINBF2_04870): flagellar biosynthesis protein FlhB [K02401]
- fliA (LINBF2_04330): RNA polymerase sigma factor FliA [K02405]
- LINBF2_04710: hypothetical protein [K02406]
- fliD (LINBF2_04600): flagellar hook-associated protein 2 [K02407]
- LINBF2_04750: hypothetical protein [K02409]
- fliI (LINBF2_04790): flagellum-specific ATP synthase [K02412; EC 7.4.2.8]
- LINBF2_04290: hypothetical protein [K02414]
- fliM (LINBF2_04270): flagellar motor switch protein FliM [K02416]
- fliN (LINBF2_04260): flagellar motor switch protein FliN [K02417]
- fliP (LINBF2_04840): flagellar biosynthesis protein FliP [K02419]
- fliQ (LINBF2_04850): flagellar biosynthesis protein FliQ [K02420]
- fliR (LINBF2_04860): flagellar biosynthesis protein FliR [K02421]
- fliS (LINBF2_04350): flagellar secretion chaperone FliS [K02422]
- motA1 (LINBF2_04360): chemotaxis protein MotA [K02556]
- rpoD (LINBF2_10510): RNA polymerase primary sigma factor [K03086]
- rpoN (LINBF2_23770): RNA polymerase sigma-54 factor [K03092]
